A KEGG organism pathway
Organism: Calothrix sp. NIES-3974 (Prokaryotes > Bacteria > Cyanobacteriota > Calothrix)
Derived from the reference map by orthology, which does not show that the pathway is active here.

## Reaction sequence 1 (genes listed for only part of it)
Step 1: Glycine => L-Serine. 5,10-Methylenetetrahydrofolate + Glycine + H2O <=> Tetrahydrofolate + L-Serine (R00945, EC 2.1.2.1). Catalysed by glycine hydroxymethyltransferase: NIES3974_14610.
Step 2: L-Serine => Hydroxypyruvate. L-Serine + Glyoxylate <=> Hydroxypyruvate + Glycine (R00588, EC 2.6.1.45). Catalysed by alanine-glyoxylate transaminase / serine-glyoxylate transaminase / serine-pyruvate transaminase: NIES3974_44000.
Step 3: Hydroxypyruvate => D-Glycerate. Reaction R01388. No gene is listed for this step.
Step 4: D-Glycerate => 2-Phospho-D-glycerate. Reaction R08572. No gene is listed for this step.
Step 5: 2-Phospho-D-glycerate <=> Phosphoenolpyruvate. 2-Phospho-D-glycerate <=> Phosphoenolpyruvate + H2O (R00658, EC 4.2.1.11). Catalysed by enolase 1/2/3: NIES3974_28000.
Step 6: Phosphoenolpyruvate => Oxaloacetate. Orthophosphate + Oxaloacetate <=> H2O + Phosphoenolpyruvate + CO2 (R00345, EC 4.1.1.31). Catalysed by phosphoenolpyruvate carboxylase: NIES3974_11590.
Step 7: Oxaloacetate => (S)-Malate. (S)-Malate + NAD+ <=> Oxaloacetate + NADH + H+ (R00342, EC 1.1.1.37). Catalysed by malate dehydrogenase: NIES3974_21280.
Step 8: (S)-Malate => L-Malyl-CoA. Reaction R01256. No gene is listed for this step.
Step 9: L-Malyl-CoA => Glyoxylate. Reaction R00473. No gene is listed for this step.
Step 10: Glyoxylate => Glycine. Reaction R00588 (NIES3974_44000), as in step 2 of reaction sequence 1.

## Reaction sequence 2 (genes listed for only part of it)
Step 1: 3-Phospho-D-glycerate => 3-Phosphonooxypyruvate. 3-Phospho-D-glycerate + NAD+ <=> 3-Phosphonooxypyruvate + NADH + H+ (R01513, EC 1.1.1.95). Catalysed by D-3-phosphoglycerate dehydrogenase / 2-oxoglutarate reductase: NIES3974_33540.
Step 2: 3-Phosphonooxypyruvate => O-Phospho-L-serine. O-Phospho-L-serine + 2-Oxoglutarate <=> 3-Phosphonooxypyruvate + L-Glutamate (R04173, EC 2.6.1.52). Catalysed by phosphoserine aminotransferase: NIES3974_28710.
Step 3: O-Phospho-L-serine => L-Serine. Reaction R00582. No gene is listed for this step.

## Reaction sequence 3 (genes listed for only part of it)
Step 1: Formaldehyde => Glycerone. Reaction R01440. No gene is listed for this step.
Step 2: Glycerone => Glycerone phosphate. Reaction R01011. No gene is listed for this step.
Step 3: Glycerone phosphate <=> D-Fructose 1,6-bisphosphate. D-Fructose 1,6-bisphosphate <=> Glycerone phosphate + D-Glyceraldehyde 3-phosphate (R01068, EC 4.1.2.13). Catalysed by fructose-bisphosphate aldolase, class II: fda (NIES3974_23550); fructose-bisphosphate aldolase, class I: NIES3974_05850.
Step 4: D-Fructose 1,6-bisphosphate => D-Fructose 6-phosphate. D-Fructose 1,6-bisphosphate + H2O <=> D-Fructose 6-phosphate + Orthophosphate (R00762, EC 3.1.3.11). Catalysed by fructose-1,6-bisphosphatase I: NIES3974_00870; fructose-1,6-bisphosphatase II / sedoheptulose-1,7-bisphosphatase: NIES3974_44300.

## Further reactions
* Acetate <=> Acetyl phosphate. ATP + Acetate <=> ADP + Acetyl phosphate (R00315, EC 2.7.2.1). Catalysed by acetate kinase: NIES3974_12230.
* Acetate <=> Acetyl-CoA. ATP + Acetate + CoA <=> AMP + Diphosphate + Acetyl-CoA (R00235, EC 6.2.1.1). Catalysed by acetyl-CoA synthetase: NIES3974_16440.
* 5-Amino-6-(1-D-ribitylamino)uracil => 5-Amino-5-(4-hydroxybenzyl)-6-(D-ribitylimino)-5,6-dihydrouracil. 5-Amino-6-(1-D-ribitylamino)uracil + L-Tyrosine + S-Adenosyl-L-methionine <=> 5-Amino-5-(4-hydroxybenzyl)-6-(D-ribitylimino)-5,6-dihydrouracil + Iminoglycine + L-Methionine + 5'-Deoxyadenosine (R12161, EC 2.5.1.147). Catalysed by 5-amino-6-(D-ribitylamino)uracil---L-tyrosine 4-hydroxyphenyl transferase: NIES3974_40850.
* 5-Amino-5-(4-hydroxybenzyl)-6-(D-ribitylimino)-5,6-dihydrouracil => 7,8-Didemethyl-8-hydroxy-5-deazariboflavin. 5-Amino-5-(4-hydroxybenzyl)-6-(D-ribitylimino)-5,6-dihydrouracil + S-Adenosyl-L-methionine <=> 7,8-Didemethyl-8-hydroxy-5-deazariboflavin + Ammonia + L-Methionine + 5'-Deoxyadenosine (R12162, EC 4.3.1.32). Catalysed by 7,8-didemethyl-8-hydroxy-5-deazariboflavin synthase: cofG (NIES3974_20250).
* (2R)-O-Phospho-3-sulfolactate => (2R)-3-Sulfolactate. (2R)-O-Phospho-3-sulfolactate + H2O <=> (2R)-3-Sulfolactate + Orthophosphate (R05789, EC 3.1.3.71). Catalysed by 2-phosphosulfolactate phosphatase: NIES3974_07950.
* (2R)-3-Sulfolactate => 3-Sulfopyruvate. (2R)-3-Sulfolactate + NAD+ <=> 3-Sulfopyruvate + NADH + H+ (R07136, EC 1.1.1.37). Catalysed by malate dehydrogenase: NIES3974_21280.
* D-Fructose 6-phosphate => D-Fructose 1,6-bisphosphate. ATP + D-Fructose 6-phosphate <=> ADP + D-Fructose 1,6-bisphosphate (R00756, EC 2.7.1.11). Catalysed by ATP-dependent phosphofructokinase / diphosphate-dependent phosphofructokinase: NIES3974_05450.
* L-Serine => 5,10-Methylenetetrahydromethanopterin. L-Serine + 5,6,7,8-Tetrahydromethanopterin <=> 5,10-Methylenetetrahydromethanopterin + Glycine + H2O (R09099, EC 2.1.2.1). Catalysed by glycine hydroxymethyltransferase: NIES3974_14610.
* 2-Phospho-D-glycerate <=> 3-Phospho-D-glycerate (R01518, EC 5.4.2.12). Catalysed by 2,3-bisphosphoglycerate-independent phosphoglycerate mutase: NIES3974_16200.
* Pyruvate => Phosphoenolpyruvate. ATP + Pyruvate + H2O <=> AMP + Phosphoenolpyruvate + Orthophosphate (R00199, EC 2.7.9.2). Catalysed by pyruvate, water dikinase: NIES3974_41910, NIES3974_43370, NIES3974_09000.
* S-(Hydroxymethyl)glutathione => S-Formylglutathione. S-(Hydroxymethyl)glutathione + NAD+ <=> S-Formylglutathione + NADH + H+ (R06983, EC 1.1.1.284). Catalysed by S-(hydroxymethyl)glutathione dehydrogenase / alcohol dehydrogenase: NIES3974_04890.
* S-Formylglutathione => Formate. S-Formylglutathione + H2O <=> Formate + Glutathione (R00527, EC 3.1.2.12). Catalysed by S-formylglutathione hydrolase: aroE (NIES3974_28670).

Name of this pathway: Methane metabolism - Calothrix sp. NIES-3974
KEGG pathway cals00680
Class: Metabolism > Energy metabolism
